S87_minglc_871_04-11-2021 (andreas-wagner-uzh/community-assembly-2022): Steroid hormone biosynthesis
Organism: an organism or community that the file does not name
3 reactions.
The model file names no subsystems; reactions are grouped by the subsystem or pathway that their identifiers have in BiGG, VMH, KEGG or MetaCyc, so a group may be only a fragment of its pathway.

reaction | equation | compartment | EC | gene rule | PMID
R03327: 17alpha-Hydroxypregnenolone:NAD+ 3-oxidoreductase | NAD + 17alpha-Hydroxypregnenolone <-> NADH + H+ + 17alpha-Hydroxyprogesterone | cytosol | - | - | -
R02350: 3'-Phosphoadenylylsulfate:estrone 3-sulfotransferase | 3-phosphoadenylylsulfate + Estrone -> Adenosine 3-5-bisphosphate + Estrone 3-sulfate | cytosol | - | - | -
R04682: Estriol:NADP+ 17-oxidoreductase | NADP + Estriol <-> NADPH + H+ + 16alpha-Hydroxyestrone | cytosol | - | - | -